Cardiolipin Biosynthesis CL(18:0/18:2(9Z,12Z)/18:1(9Z)/20:4(5Z,8Z,11Z,14Z)) (SMP0650116)

Organism: Rattus norvegicus
Category: Metabolite Pathway / Metabolic

Summary:
Cardiolipin (CL) is an important component of the inner mitochondrial membrane where it constitutes about 20% of the total lipid composition. It is essential for the optimal function of numerous enzymes that are involved in mitochondrial energy metabolism (Wikipedia). Cardiolipin biosynthesis occurs mainly in the mitochondria, but there also exists an alternative synthesis route for CDP-diacylglycerol that takes place in the endoplasmic reticulum. This second route may supplement this pathway. All membrane-localized enzymes are coloured dark green in the image. First, dihydroxyacetone phosphate (or glycerone phosphate) from glycolysis is used by the cytosolic enzyme glycerol-3-phosphate dehydrogenase [NAD(+)] to synthesize sn-glycerol 3-phosphate. Second, the mitochondrial outer membrane enzyme glycerol-3-phosphate acyltransferase esterifies an acyl-group to the sn-1 position of sn-glycerol 3-phosphate to form 1-acyl-sn-glycerol 3-phosphate (lysophosphatidic acid or LPA). Third, the enzyme 1-acyl-sn-glycerol-3-phosphate acyltransferase converts LPA into phosphatidic acid (PA or 1,2-diacyl-sn-glycerol 3-phosphate) by esterifying an acyl-group to the sn-2 position of the glycerol backbone. PA is then transferred to the inner mitochondrial membrane to continue cardiolipin synthesis. Fourth, magnesium-dependent phosphatidate cytidylyltransferase catalyzes the conversion of PA into CDP-diacylglycerol. Fifth, CDP-diacylglycerol--glycerol-3-phosphate 3-phosphatidyltransferase synthesizes phosphatidylglycerophosphate (PGP). Sixth, phosphatidylglycerophosphatase and protein-tyrosine phosphatase dephosphorylates PGP to form phosphatidylglycerol (PG). Last, cardiolipin synthase catalyzes the synthesis of cardiolipin by transferring a phosphatidyl group from a second CDP-diacylglycerol to PG. It requires a divalent metal cation cofactor.